One subsystem of AGORA2 Staphylococcus aureus B40950, a genome-scale metabolic model of Staphylococcus aureus B40950, version 2.01: 24 reactions and 12 genes.

- 4-hydroxybenzoate + all-trans-Octaprenyl diphosphate -> 3-Octaprenyl-4-hydroxybenzoate + Diphosphate in the cytosol. Hydroxybenzoate octaprenyltransferase (EC 2.5.1.39), no gene assigned.
- 3-Octaprenyl-4-hydroxybenzoate + H+ -> 2-Octaprenylphenol + CO2 in the cytosol. Octaprenyl-hydroxybenzoate decarboxylase (EC 4.1.1.-), no gene assigned.
- 2-Octaprenylphenol + 2 ATP + 3 H2O + NAD+ -> 2-Octaprenyl-6-hydroxyphenol + 2 ADP + 3 H+ + NADH + 2 phosphate in the cytosol. 2-Octaprenylphenol hydroxylase (anaerobic), no gene assigned.
- 2-Octaprenyl-6-hydroxyphenol + S-Adenosyl-L-methionine -> 2-Octaprenyl-6-methoxyphenol + S-Adenosyl-L-homocysteine + H+ in the cytosol. 2-octaprenyl-6-hydroxyphenol methylase (EC 2.1.1.222, 2.1.1.64), no gene assigned.
- 2-Octaprenyl-6-methoxyphenol + 2 ATP + 3 H2O + NAD+ -> 2-Octaprenyl-6-methoxy-1,4-benzoquinol + 2 ADP + 3 H+ + NADH + 2 phosphate in the cytosol. 2-octaprenyl-6-methoxyphenol hydroxylase (anaerobic) (EC 1.14.13.-), no gene assigned.
- 2-Octaprenyl-6-methoxy-1,4-benzoquinol + S-Adenosyl-L-methionine -> 2-Octaprenyl-3-methyl-6-methoxy- 1,4-benzoquinol + S-Adenosyl-L-homocysteine + H+ in the cytosol. 2-Octaprenyl-6-methoxy-benzoquinol methylase (EC 2.1.1.201), no gene assigned.
- 2-Octaprenyl-3-methyl-6-methoxy- 1,4-benzoquinol + 2 ATP + 3 H2O + NAD+ -> 2-Octaprenyl-3-methyl-5-hydroxy-6-methoxy-1,4-benzoquinol + 2 ADP + 3 H+ + NADH + 2 phosphate in the cytosol. 2-Octaprenyl-3-methyl-6-methoxy-1,4-benzoquinol hydroxylase (anaerobic) (EC 1.14.13.-), no gene assigned.
- 2-Octaprenyl-3-methyl-5-hydroxy-6-methoxy-1,4-benzoquinol + S-Adenosyl-L-methionine -> S-Adenosyl-L-homocysteine + H+ + Ubiquinol-8 in the cytosol. 3-Dimethylubiquinonol 3-methyltransferase (EC 2.1.1.64), no gene assigned.
- S-Adenosyl-L-homocysteine + Menaquinol 7 + NADP+ -> 2-Demethylmenaquinone 7 + S-Adenosyl-L-methionine + NADPH in the cytosol. S-adenosylmethione,2-demthylmenaquinone methyltransferase (menaquinone 7), no gene assigned.
- 2-Demethylmenaquinone 7 + CO2 + NADH + Diphosphate -> 1,4-Dihydroxy-2-naphthoate + all-trans-Heptaprenyl diphosphate + NAD+ in the cytosol. 1,4-dihydroxy-2-naphthoate polyprenyltransferase (EC 2.5.1.74), no gene assigned.
- 1,4-Dihydroxy-2-naphthoate + all-trans-Octaprenyl diphosphate -> 2-Demethylmenaquinone 8 + CO2 + H+ + Diphosphate in the cytosol. 1,4-dihydroxy-2-naphthoate octaprenyltransferase, encoded by 1157038.3.924.peg.
- 2-Demethylmenaquinone 8 + S-Adenosyl-L-methionine <-> S-Adenosyl-L-homocysteine + H+ + Menaquinone 8 in the cytosol. S-adenosylmethione:2-demthylmenaquinone methyltransferase (menaquinone 8), encoded by 1157038.3.206.peg or 1157038.3.1358.peg.
- 1,4-Dihydroxy-2-naphthoate + H+ + all-trans-Octaprenyl diphosphate -> 2-Demethylmenaquinol 8 + CO2 + Diphosphate in the cytosol. 1,4-dihydroxy-2-naphthoate octaprenyltransferase (EC 2.5.1.74), no gene assigned.
- 2-Demethylmenaquinol 8 + S-Adenosyl-L-methionine -> S-Adenosyl-L-homocysteine + H+ + Menaquinol 8 in the cytosol. S-adenosylmethione:2-demthylmenaquinole methyltransferase (menaquinone 8) (EC 2.1.1.163), no gene assigned.
- 2-Oxoglutarate + H+ + Isochorismate <-> 2-Succinyl-6-hydroxy-2,4-cyclohexadiene-1-carboxylate + CO2 + Pyruvate in the cytosol. 2 succinyl 6 hydroxy 2 4 cyclohexadiene 1 carboxylate synthase (EC 4.2.99.20, 2.2.1.9), no gene assigned.
- 2-Succinyl-6-hydroxy-2,4-cyclohexadiene-1-carboxylate -> H2O + o-Succinylbenzoate in the cytosol. O-succinylbenzoate-CoA synthase (EC 4.2.1.-), encoded by 1157038.3.1679.peg.
- ATP + CoA + o-Succinylbenzoate -> AMP + Diphosphate + O-Succinylbenzoyl-CoA in the cytosol. o-succinylbenzoate-CoA ligase (EC 6.2.1.26), encoded by 1157038.3.1680.peg.
- H+ + O-Succinylbenzoyl-CoA -> 1,4-Dihydroxy-2-naphthoyl-CoA + H2O in the cytosol. 1,4-dihydroxy-2-naphthoyl-CoA synthase, encoded by U1I_RS08715.
- 1,4-Dihydroxy-2-naphthoyl-CoA + H2O -> CoA + 1,4-Dihydroxy-2-naphthoate + H+ in the cytosol. 1,4-dihydroxy-2-naphthoyl-CoA hydrolase, encoded by 1157038.3.829.peg.
- O-Succinylbenzoyl-CoA -> CoA + 1,4-Dihydroxy-2-naphthoate in the cytosol. naphthoate synthase (EC 4.1.3.36), encoded by 1157038.3.928.peg.
- 4-hydroxybenzoate + Pyruvate <-> chorismate in the cytosol. 4-hydroxybenzoate:pyruvate ligase, reversible, no gene assigned.
- chorismate <-> Isochorismate in the cytosol. isochorismate synthase (EC 5.4.99.6), encoded by 1157038.3.925.peg.
- 2-Oxoglutarate + H+ + Isochorismate -> 2-Succinyl-5-enolpyruvyl-6-hydroxy-3-cyclohexene-1-carboxylate + CO2 in the cytosol. 2-succinyl-5-enolpyruvyl-6-hydroxy-3-cyclohexene-1-carboxylic-acid synthase (EC 2.2.1.9), encoded by 1157038.3.926.peg.
- 2-Succinyl-5-enolpyruvyl-6-hydroxy-3-cyclohexene-1-carboxylate -> 2-Succinyl-6-hydroxy-2,4-cyclohexadiene-1-carboxylate + Pyruvate in the cytosol. 2-succinyl-6-hydroxy-2,4-cyclohexadiene-1-carboxylate synthase (EC 4.2.99.20), encoded by 1157038.3.927.peg or 1157038.3.1222.peg.

Subsystem: Ubiquinone and other terpenoid-quinone biosynthesis